# Cardiolipin Biosynthesis CL(i-16:0/i-16:0/i-16:0/a-17:0) (PW467426)

Organism: Homo sapiens
Category: Metabolic

## Description
Cardiolipin (CL) is an important component of the inner mitochondrial membrane where it constitutes about 20% of the total lipid composition. It is essential for the optimal function of numerous enzymes that are involved in mitochondrial energy metabolism (Wikipedia). Cardiolipin biosynthesis occurs mainly in the mitochondria, but there also exists an alternative synthesis route for CDP-diacylglycerol that takes place in the endoplasmic reticulum. This second route may supplement this pathway. All membrane-localized enzymes are coloured dark green in the image. First, dihydroxyacetone phosphate (or glycerone phosphate) from glycolysis is used by the cytosolic enzyme glycerol-3-phosphate dehydrogenase [NAD(+)] to synthesize sn-glycerol 3-phosphate. Second, the mitochondrial outer membrane enzyme glycerol-3-phosphate acyltransferase esterifies an acyl-group to the sn-1 position of sn-glycerol 3-phosphate to form 1-acyl-sn-glycerol 3-phosphate (lysophosphatidic acid or LPA). Third, the enzyme 1-acyl-sn-glycerol-3-phosphate acyltransferase converts LPA into phosphatidic acid (PA or 1,2-diacyl-sn-glycerol 3-phosphate) by esterifying an acyl-group to the sn-2 position of the glycerol backbone. PA is then transferred to the inner mitochondrial membrane to continue cardiolipin synthesis. Fourth, magnesium-dependent phosphatidate cytidylyltransferase catalyzes the conversion of PA into CDP-diacylglycerol. Fifth, CDP-diacylglycerol--glycerol-3-phosphate 3-phosphatidyltransferase synthesizes phosphatidylglycerophosphate (PGP). Sixth, phosphatidylglycerophosphatase and protein-tyrosine phosphatase dephosphorylates PGP to form phosphatidylglycerol (PG). Last, cardiolipin synthase catalyzes the synthesis of cardiolipin by transferring a phosphatidyl group from a second CDP-diacylglycerol to PG. It requires a divalent metal cation cofactor.

## Reactions among these elements
1. Dihydroxyacetone phosphate + NADH => Glycerol 3-phosphate + NAD; catalysed by Glycerol-3-phosphate dehydrogenase [NAD(+)], cytoplasmic (GPD1)

## Proteins
Glycerol-3-phosphate dehydrogenase [NAD(+)], cytoplasmic (GPD1, P21695); 1-Acyl-sn-glycerol-3-phosphate acyltransferase epsilon (AGPAT5, Q9NUQ2); Phosphatidate cytidylyltransferase 2 (CDS2, O95674); CDP-diacylglycerol--glycerol-3-phosphate 3-phosphatidyltransferase, mitochondrial (PGS1, Q32NB8); Phosphatidylglycerophosphatase and protein-tyrosine phosphatase 1 (PTPMT1, Q8WUK0); Cardiolipin synthase (CRLS1, Q9UJA2); Glycerol-3-phosphate acyltransferase

## Genes in the diagram
GPAM

## Metabolites
CDP-DG(i-16:0/a-17:0); CDP-DG(i-16:0/i-16:0); Coenzyme A; Cytidine monophosphate; Cytidine triphosphate; Dihydroxyacetone phosphate; Glycerol 3-phosphate; Hydrogen Ion; Isohexadecanoyl-CoA; NAD; NADH; PG(16:0/16:0); Phosphate; Pyrophosphate; Water

## References
PMID 16678169, PMID 21173190, PMID 22409430, PMID 16460752